SRR9220387.asm1 (Gibbons-Lab/2021_microbiome_course_data): Alternate Carbon source
Organism: an organism or community that the file does not name
3 reactions and 5 genes.
The model file names no subsystems; reactions are grouped by the subsystem or pathway that their identifiers have in BiGG, VMH, KEGG or MetaCyc, so a group may be only a fragment of its pathway.

1. D Galactosamine transport via PEPPyr  periplasm (GALAMPTSpp)
   D Galactosamine C6H13NO5 [periplasm] + Phosphoenolpyruvate [cytosol] → D Galactosamine 6 phosphate C6H14NO8P [cytosol] + Pyruvate [cytosol]
   Genes: k141_152_166 and k141_152_171 and k141_152_172

2. N Acetyl D Galactosamine 6 phosphate isomerase (GALAM6PISO), EC 5.3.1.-
   D Galactosamine 6 phosphate C6H14NO8P + H2O → Ammonium + D-Tagatose 6-phosphate  (cytosol)
   Genes: k141_152_173

3. Raffinose hydrolase (RAFHpp), EC 3.2.1.26
   H2O + Raffinose → D-Fructose + Melibiose  (periplasm)
   Genes: k141_89_97

Genes: k141_152_173, k141_152_166, k141_152_171, k141_152_172, k141_89_97